Terpenoid backbone biosynthesis in Lacticaseibacillus saniviri JCM 17471 = DSM 24301
Subsystem of Lactobacillus saniviri JCM 17471 = DSM 24301 (Tjmoutinho/Lactobacillus), a genome-scale metabolic model of Lacticaseibacillus saniviri JCM 17471 = DSM 24301. It holds 9 reactions and 12 genes.
The model file names no subsystems; reactions are grouped by the subsystem or pathway that their identifiers have in BiGG, VMH, KEGG or MetaCyc, so a group may be only a fragment of its pathway.

reaction | equation | compartment | EC | gene rule | PMID
ATP:(R)-mevalonate 5-phosphotransferase | ATP + Mevalonic acid ⇌ ADP + H+ + 5-phosphomevalonate | cytosol | 2.7.1.36 | 1293598_._4_._peg_._1400 or (1293598_._4_._peg_._324 or 1293598_._4_._peg_._774) | -
ATP:(R)-5-phosphomevalonate phosphotransferase | ATP + H+ + 5-phosphomevalonate ⇌ ADP + 5-diphosphomevalonate | cytosol | 2.7.4.2 | 1293598_._4_._peg_._2016 | -
ATP:(R)-5-diphosphomevalonate carboxy-lyase (adding ATP; isopentenyl-diphosphate-forming) | ATP + 5-diphosphomevalonate → ADP + Phosphate + CO2 + Isopentenyldiphosphate | cytosol | 4.1.1.33 | 1293598_._4_._peg_._1399 | -
trans,trans-Farnesyl-diphosphate:isopentenyl-diphosphate farnesyltranstransferase | Isopentenyldiphosphate + Farnesyldiphosphate → PPi + H+ + Geranylgeranyl diphosphate | cytosol | 2.5.1.29 | (1293598_._4_._peg_._1915 or 1293598_._4_._peg_._664) or 1293598_._4_._peg_._1914 | -
Isopentenyl-diphosphate delta3-delta2-isomerase | Isopentenyldiphosphate ⇌ DMAPP | cytosol | 5.3.3.2 | 1293598_._4_._peg_._1398 | -
Dimethylallyl-diphosphate:isopentenyl-diphosphate | Isopentenyldiphosphate + DMAPP → PPi + H+ + Geranyldiphosphate | cytosol | 2.5.1.1 | 1293598_._4_._peg_._902 | -
Geranyl-diphosphate:isopentenyl-diphosphate geranyltrans-transferase | Isopentenyldiphosphate + Geranyldiphosphate → PPi + H+ + Farnesyldiphosphate | cytosol | 2.5.1.10 | 1293598_._4_._peg_._902 or 1293598_._4_._peg_._902 | -
Undecaprenyl diphosphate synthase | 8 Isopentenyldiphosphate + Farnesyldiphosphate ⇌ 8 PPi + 8 H+ + Bactoprenyl diphosphate | cytosol | 2.5.1.31 | 1293598_._4_._peg_._957 | -
(R)-Mevalonate:NAD+ oxidoreductase (CoA-acetylating) | 2 NAD + CoA + Mevalonic acid ⇌ 2 NADH + 2 H+ + HMG-CoA | cytosol | 1.1.1.88 | 1293598_._4_._peg_._2023 | -

Genes: 1293598_._4_._peg_._1915, 1293598_._4_._peg_._664, 1293598_._4_._peg_._1914, 1293598_._4_._peg_._1398, 1293598_._4_._peg_._1399, 1293598_._4_._peg_._1400, 1293598_._4_._peg_._324, 1293598_._4_._peg_._774, 1293598_._4_._peg_._2023, 1293598_._4_._peg_._902, 1293598_._4_._peg_._2016, 1293598_._4_._peg_._957